A KEGG organism pathway
Organism: Bibersteinia trehalosi USDA-ARS-USMARC-192 (Prokaryotes > Bacteria > other Gammaproteobacteria > Bibersteinia)
Genes are placed on KEGG's reference pathway by orthology. The organism may not use every step.

Reactions:
  L-Methionine => S-Adenosyl-L-methionine. Orthophosphate + Diphosphate + S-Adenosyl-L-methionine <=> ATP + L-Methionine + H2O (R00177, EC 2.5.1.6). Catalysed by S-adenosylmethionine synthetase: WQG_13980.
  3-Dehydroshikimate => 3,5-Dehydroshikimate. 3-Dehydroshikimate + NADP+ <=> 3,5-Dehydroshikimate + NADPH + H+ (R12885, EC 1.1.1.25). Catalysed by shikimate dehydrogenase: WQG_17830.

Name of this pathway: Biosynthesis of various plant secondary metabolites - Bibersteinia trehalosi USDA-ARS-USMARC-192
KEGG pathway bto00999
Class: Metabolism > Biosynthesis of other secondary metabolites
